Cardiolipin Biosynthesis CL(a-13:0/a-17:0/a-21:0/24:0) (SMP0366232)

Organism: Homo sapiens
Category: Metabolite Pathway / Metabolic

Summary:
Cardiolipin (CL) is an important component of the inner mitochondrial membrane where it constitutes about 20% of the total lipid composition. It is essential for the optimal function of numerous enzymes that are involved in mitochondrial energy metabolism (Wikipedia). Cardiolipin biosynthesis occurs mainly in the mitochondria, but there also exists an alternative synthesis route for CDP-diacylglycerol that takes place in the endoplasmic reticulum. This second route may supplement this pathway. All membrane-localized enzymes are coloured dark green in the image. First, dihydroxyacetone phosphate (or glycerone phosphate) from glycolysis is used by the cytosolic enzyme glycerol-3-phosphate dehydrogenase [NAD(+)] to synthesize sn-glycerol 3-phosphate. Second, the mitochondrial outer membrane enzyme glycerol-3-phosphate acyltransferase esterifies an acyl-group to the sn-1 position of sn-glycerol 3-phosphate to form 1-acyl-sn-glycerol 3-phosphate (lysophosphatidic acid or LPA). Third, the enzyme 1-acyl-sn-glycerol-3-phosphate acyltransferase converts LPA into phosphatidic acid (PA or 1,2-diacyl-sn-glycerol 3-phosphate) by esterifying an acyl-group to the sn-2 position of the glycerol backbone. PA is then transferred to the inner mitochondrial membrane to continue cardiolipin synthesis. Fourth, magnesium-dependent phosphatidate cytidylyltransferase catalyzes the conversion of PA into CDP-diacylglycerol. Fifth, CDP-diacylglycerol--glycerol-3-phosphate 3-phosphatidyltransferase synthesizes phosphatidylglycerophosphate (PGP). Sixth, phosphatidylglycerophosphatase and protein-tyrosine phosphatase dephosphorylates PGP to form phosphatidylglycerol (PG). Last, cardiolipin synthase catalyzes the synthesis of cardiolipin by transferring a phosphatidyl group from a second CDP-diacylglycerol to PG. It requires a divalent metal cation cofactor.

Reactions among these elements:
1. Dihydroxyacetone phosphate + NADH => Glycerol 3-phosphate + NAD; catalyst: Glycerol-3-phosphate dehydrogenase [NAD(+)], cytoplasmic (GPD1)
2. Anteisotridecanoyl-CoA + Glycerol 3-phosphate => Coenzyme A + LysoPA(a-13:0/0:0); catalyst: Glycerol-3-phosphate acyltransferase (GPAM)
3. LysoPA(a-13:0/0:0) + Anteisoheptadecanoyl-CoA => PA(a-13:0/a-17:0) + Coenzyme A; catalyst: 1-Acyl-sn-glycerol-3-phosphate acyltransferase epsilon (AGPAT5)
4. Cytidine triphosphate + PA(a-13:0/a-17:0) => Pyrophosphate + CDP-DG(a-13:0/a-17:0); catalyst: Phosphatidate cytidylyltransferase 2 (CDS2)
5. CDP-DG(a-13:0/a-17:0) + Glycerol 3-phosphate => PGP(a-13:0/a-17:0) + Cytidine monophosphate; catalyst: CDP-diacylglycerol--glycerol-3-phosphate 3-phosphatidyltransferase, mitochondrial (PGS1)

Proteins:
Glycerol-3-phosphate dehydrogenase [NAD(+)], cytoplasmic (GPD1, P21695); 1-Acyl-sn-glycerol-3-phosphate acyltransferase epsilon (AGPAT5, Q9NUQ2); Phosphatidate cytidylyltransferase 2 (CDS2, O95674); CDP-diacylglycerol--glycerol-3-phosphate 3-phosphatidyltransferase, mitochondrial (PGS1, Q32NB8); Phosphatidylglycerophosphatase and protein-tyrosine phosphatase 1 (PTPMT1, Q8WUK0); Cardiolipin synthase (CRLS1, Q9UJA2); Glycerol-3-phosphate acyltransferase

Genes in the diagram:
GPAM

Metabolites:
Anteisoheptadecanoyl-CoA; Anteisotridecanoyl-CoA; CDP-DG(a-13:0/a-17:0); Coenzyme A; Cytidine monophosphate; Cytidine triphosphate; Dihydroxyacetone phosphate; Glycerol 3-phosphate; Hydrogen Ion; LysoPA(a-13:0/0:0); NAD; NADH; PA(a-13:0/a-17:0); PG(16:0/16:0); PGP(a-13:0/a-17:0); Phosphate; Pyrophosphate; Water

References:
PMID 16678169, PMID 21173190, PMID 22409430, PMID 16460752, PMID 24549054, PMID 7772607, PMID 14702039, PMID 17974005